One subsystem of ecModel_batch (SysBioChalmers/EnzymeConstrained_humanModels), a genome-scale metabolic model of Homo sapiens: 319 reactions and 28 genes (part 3 of 3).

- 1.5288e-07 prot_Q99714 [extracellular] + pmet_HMR_6484 [mitochondria] → 9-carboxy-alpha-chromanol [mitochondria] + acetyl-CoA [mitochondria] + AMP [mitochondria] + H2O2 [mitochondria] + NADH [mitochondria] + PPi [mitochondria]. (No2), encoded by HSD17B10.
- 2.3837e-06 prot_P40939 [extracellular] + pmet_HMR_6484 [mitochondria] → 9-carboxy-alpha-chromanol [mitochondria] + acetyl-CoA [mitochondria] + AMP [mitochondria] + H2O2 [mitochondria] + NADH [mitochondria] + PPi [mitochondria]. (No3), encoded by HADHA.
- 12.8601 prot_O15254 [extracellular] + pmet_HMR_6484 [mitochondria] → 9-carboxy-alpha-chromanol [mitochondria] + acetyl-CoA [mitochondria] + AMP [mitochondria] + H2O2 [mitochondria] + NADH [mitochondria] + PPi [mitochondria]. (No4), encoded by ACOX3.
- 8.4175e-07 prot_O00154 [extracellular] + pmet_HMR_6484 [mitochondria] → 9-carboxy-alpha-chromanol [mitochondria] + acetyl-CoA [mitochondria] + AMP [mitochondria] + H2O2 [mitochondria] + NADH [mitochondria] + PPi [mitochondria]. (No5), encoded by ACOT7.
- 1.5964e-07 prot_O14734 [extracellular] + pmet_HMR_6484 [mitochondria] → 9-carboxy-alpha-chromanol [mitochondria] + acetyl-CoA [mitochondria] + AMP [mitochondria] + H2O2 [mitochondria] + NADH [mitochondria] + PPi [mitochondria]. (No6), encoded by ACOT8.
- 8.4175e-07 prot_P49753 [extracellular] + pmet_HMR_6484 [mitochondria] → 9-carboxy-alpha-chromanol [mitochondria] + acetyl-CoA [mitochondria] + AMP [mitochondria] + H2O2 [mitochondria] + NADH [mitochondria] + PPi [mitochondria]. (No7), encoded by ACOT2.
- 4.9017e-08 prot_P30084 [extracellular] + pmet_HMR_6484 [mitochondria] → 9-carboxy-alpha-chromanol [mitochondria] + acetyl-CoA [mitochondria] + AMP [mitochondria] + H2O2 [mitochondria] + NADH [mitochondria] + PPi [mitochondria]. (No8), encoded by ECHS1.
- 4.6296e-05 prot_Q6PCB7 [extracellular] + pmet_HMR_6484 [mitochondria] → 9-carboxy-alpha-chromanol [mitochondria] + acetyl-CoA [mitochondria] + AMP [mitochondria] + H2O2 [mitochondria] + NADH [mitochondria] + PPi [mitochondria]. (No9), encoded by SLC27A1.
- 1.4172e-06 prot_P51659 [extracellular] + pmet_HMR_6484 [mitochondria] → 9-carboxy-alpha-chromanol [mitochondria] + acetyl-CoA [mitochondria] + AMP [mitochondria] + H2O2 [mitochondria] + NADH [mitochondria] + PPi [mitochondria]. (No10), encoded by HSD17B4.
- 1.8769e-05 prot_P55084 [extracellular] + pmet_HMR_6484 [mitochondria] → 9-carboxy-alpha-chromanol [mitochondria] + acetyl-CoA [mitochondria] + AMP [mitochondria] + H2O2 [mitochondria] + NADH [mitochondria] + PPi [mitochondria]. (No11), encoded by HADHB.
- 1.5288e-07 prot_Q16836 [extracellular] + pmet_HMR_6484 [mitochondria] → 9-carboxy-alpha-chromanol [mitochondria] + acetyl-CoA [mitochondria] + AMP [mitochondria] + H2O2 [mitochondria] + NADH [mitochondria] + PPi [mitochondria]. (No12), encoded by HADH.
- 4.6296e-05 prot_Q5K4L6 [extracellular] + pmet_HMR_6484 [mitochondria] → 9-carboxy-alpha-chromanol [mitochondria] + acetyl-CoA [mitochondria] + AMP [mitochondria] + H2O2 [mitochondria] + NADH [mitochondria] + PPi [mitochondria]. (No13), encoded by SLC27A3.
- 4.6296e-05 prot_Q4L235 [extracellular] + pmet_HMR_6484 [mitochondria] → 9-carboxy-alpha-chromanol [mitochondria] + acetyl-CoA [mitochondria] + AMP [mitochondria] + H2O2 [mitochondria] + NADH [mitochondria] + PPi [mitochondria]. (No14), encoded by AASDH.
- 12.8601 prot_Q15067 [extracellular] + pmet_HMR_6484 [mitochondria] → 9-carboxy-alpha-chromanol [mitochondria] + acetyl-CoA [mitochondria] + AMP [mitochondria] + H2O2 [mitochondria] + NADH [mitochondria] + PPi [mitochondria]. (No15), encoded by ACOX1.
- 4.6296e-05 prot_Q96CM8 [extracellular] + pmet_HMR_6484 [mitochondria] → 9-carboxy-alpha-chromanol [mitochondria] + acetyl-CoA [mitochondria] + AMP [mitochondria] + H2O2 [mitochondria] + NADH [mitochondria] + PPi [mitochondria]. (No16), encoded by ACSF2.
- 4.6296e-05 prot_Q6P1M0 [extracellular] + pmet_HMR_6484 [mitochondria] → 9-carboxy-alpha-chromanol [mitochondria] + acetyl-CoA [mitochondria] + AMP [mitochondria] + H2O2 [mitochondria] + NADH [mitochondria] + PPi [mitochondria]. (No17), encoded by SLC27A4.
- 1.8769e-05 prot_P42765 [extracellular] + pmet_HMR_6484 [mitochondria] → 9-carboxy-alpha-chromanol [mitochondria] + acetyl-CoA [mitochondria] + AMP [mitochondria] + H2O2 [mitochondria] + NADH [mitochondria] + PPi [mitochondria]. (No18), encoded by ACAA2.
- 4.6296e-05 prot_Q4G176 [extracellular] + pmet_HMR_6484 [mitochondria] → 9-carboxy-alpha-chromanol [mitochondria] + acetyl-CoA [mitochondria] + AMP [mitochondria] + H2O2 [mitochondria] + NADH [mitochondria] + PPi [mitochondria]. (No19), encoded by ACSF3.
- 8.4175e-07 prot_Q86TX2 [extracellular] + pmet_HMR_6484 [mitochondria] → 9-carboxy-alpha-chromanol [mitochondria] + acetyl-CoA [mitochondria] + AMP [mitochondria] + H2O2 [mitochondria] + NADH [mitochondria] + PPi [mitochondria]. (No20), encoded by ACOT1.
- 4.5612e-06 prot_Q9UHK6 [extracellular] + pmet_HMR_6484 [mitochondria] → 9-carboxy-alpha-chromanol [mitochondria] + acetyl-CoA [mitochondria] + AMP [mitochondria] + H2O2 [mitochondria] + NADH [mitochondria] + PPi [mitochondria]. (No21), encoded by AMACR.
- alpha-tocotrienol [cytosol] + H+ [cytosol] + NADPH [cytosol] + O2 [cytosol] + 0.0006065 prot_Q9HBI6 [extracellular] → 13-hydroxy-alpha-tocotrienol [cytosol] + H2O [cytosol] + NADP+ [cytosol]. (No1), encoded by CYP4F11.
- 13-hydroxy-alpha-tocotrienol [cytosol] + NADPH [cytosol] + O2 [cytosol] + 0.0006065 prot_Q9HBI6 [extracellular] → 13-carboxy-alpha-tocotrienol [cytosol] + H+ [cytosol] + H2O [cytosol] + NADP+ [cytosol]. (No1), encoded by CYP4F11.
- 13-carboxy-alpha-tocotrienol + ATP + CoA + 3 H+ + H2O + NAD+ + O2 → pmet_HMR_6432 in the mitochondria. (arm), encoded by ACAA1 or HSD17B10 or HADHA or ACOX3 or ACOT7 or ACOT8 or ACOT2 or ECHS1 or SLC27A1 or HSD17B4 or HADHB or HADH or SLC27A3 or AASDH or ACOX1 or ACSF2 or SLC27A4 or ACAA2 or ACSF3 or ACOT1 or AMACR.
- 1.8769e-05 prot_P09110 [extracellular] + pmet_HMR_6432 [mitochondria] → 11-carboxy-alpha-tocotrienol [mitochondria] + AMP [mitochondria] + H2O2 [mitochondria] + NADH [mitochondria] + PPi [mitochondria] + propanoyl-CoA [mitochondria]. (No1), encoded by ACAA1.
- 11-carboxy-alpha-tocotrienol + ATP + CoA + H+ + H2O + NAD+ + O2 → pmet_HMR_6433 in the mitochondria. (arm), encoded by ACAA1 or HSD17B10 or HADHA or ACOX3 or ACOT7 or ACOT8 or DECR1 or ACOT2 or ECHS1 or SLC27A1 or HSD17B4 or HADHB or HADH or SLC27A3 or AASDH or ACOX1 or ACSF2 or SLC27A4 or ACAA2 or ECI1 or ACSF3 or ACOT1 or ECI2 or AMACR or DECR2.
- 1.8769e-05 prot_P09110 [extracellular] + pmet_HMR_6433 [mitochondria] → 9-carboxy-alpha-tocotrienol [mitochondria] + acetyl-CoA [mitochondria] + AMP [mitochondria] + H2O2 [mitochondria] + NADH [mitochondria] + PPi [mitochondria]. (No1), encoded by ACAA1.
- 9-carboxy-alpha-tocotrienol + ATP + CoA + 3 H+ + H2O + NAD+ + O2 → 7-carboxy-alpha-tocotrienol + AMP + H2O2 + NADH + PPi + propanoyl-CoA in the mitochondria. HMR_6434, no gene assigned.
- 7-carboxy-alpha-tocotrienol + ATP + CoA + 3 H+ + H2O + NAD+ + O2 → pmet_HMR_6435 in the mitochondria. (arm), encoded by ACAA1 or HSD17B10 or HADHA or ACOX3 or ACOT7 or ACOT8 or DECR1 or ACOT2 or ECHS1 or SLC27A1 or HSD17B4 or HADHB or HADH or SLC27A3 or AASDH or ACOX1 or ACSF2 or SLC27A4 or ACAA2 or ECI1 or ACSF3 or ACOT1 or ECI2 or AMACR or DECR2.
- 1.8769e-05 prot_P09110 [extracellular] + pmet_HMR_6435 [mitochondria] → 5-carboxy-alpha-chromanol [mitochondria] + acetyl-CoA [mitochondria] + AMP [mitochondria] + H2O2 [mitochondria] + NADH [mitochondria] + PPi [mitochondria]. (No1), encoded by ACAA1.
- 1.5288e-07 prot_Q99714 [extracellular] + pmet_HMR_6435 [mitochondria] → 5-carboxy-alpha-chromanol [mitochondria] + acetyl-CoA [mitochondria] + AMP [mitochondria] + H2O2 [mitochondria] + NADH [mitochondria] + PPi [mitochondria]. (No2), encoded by HSD17B10.
- 2.3837e-06 prot_P40939 [extracellular] + pmet_HMR_6435 [mitochondria] → 5-carboxy-alpha-chromanol [mitochondria] + acetyl-CoA [mitochondria] + AMP [mitochondria] + H2O2 [mitochondria] + NADH [mitochondria] + PPi [mitochondria]. (No3), encoded by HADHA.
- 12.8601 prot_O15254 [extracellular] + pmet_HMR_6435 [mitochondria] → 5-carboxy-alpha-chromanol [mitochondria] + acetyl-CoA [mitochondria] + AMP [mitochondria] + H2O2 [mitochondria] + NADH [mitochondria] + PPi [mitochondria]. (No4), encoded by ACOX3.
- 8.4175e-07 prot_O00154 [extracellular] + pmet_HMR_6435 [mitochondria] → 5-carboxy-alpha-chromanol [mitochondria] + acetyl-CoA [mitochondria] + AMP [mitochondria] + H2O2 [mitochondria] + NADH [mitochondria] + PPi [mitochondria]. (No5), encoded by ACOT7.
- 1.5964e-07 prot_O14734 [extracellular] + pmet_HMR_6435 [mitochondria] → 5-carboxy-alpha-chromanol [mitochondria] + acetyl-CoA [mitochondria] + AMP [mitochondria] + H2O2 [mitochondria] + NADH [mitochondria] + PPi [mitochondria]. (No6), encoded by ACOT8.
- 6.4094e-05 prot_Q16698 [extracellular] + pmet_HMR_6435 [mitochondria] → 5-carboxy-alpha-chromanol [mitochondria] + acetyl-CoA [mitochondria] + AMP [mitochondria] + H2O2 [mitochondria] + NADH [mitochondria] + PPi [mitochondria]. (No7), encoded by DECR1.
- 8.4175e-07 prot_P49753 [extracellular] + pmet_HMR_6435 [mitochondria] → 5-carboxy-alpha-chromanol [mitochondria] + acetyl-CoA [mitochondria] + AMP [mitochondria] + H2O2 [mitochondria] + NADH [mitochondria] + PPi [mitochondria]. (No8), encoded by ACOT2.
- 4.9017e-08 prot_P30084 [extracellular] + pmet_HMR_6435 [mitochondria] → 5-carboxy-alpha-chromanol [mitochondria] + acetyl-CoA [mitochondria] + AMP [mitochondria] + H2O2 [mitochondria] + NADH [mitochondria] + PPi [mitochondria]. (No9), encoded by ECHS1.
- 4.6296e-05 prot_Q6PCB7 [extracellular] + pmet_HMR_6435 [mitochondria] → 5-carboxy-alpha-chromanol [mitochondria] + acetyl-CoA [mitochondria] + AMP [mitochondria] + H2O2 [mitochondria] + NADH [mitochondria] + PPi [mitochondria]. (No10), encoded by SLC27A1.
- 1.4172e-06 prot_P51659 [extracellular] + pmet_HMR_6435 [mitochondria] → 5-carboxy-alpha-chromanol [mitochondria] + acetyl-CoA [mitochondria] + AMP [mitochondria] + H2O2 [mitochondria] + NADH [mitochondria] + PPi [mitochondria]. (No11), encoded by HSD17B4.
- 1.8769e-05 prot_P55084 [extracellular] + pmet_HMR_6435 [mitochondria] → 5-carboxy-alpha-chromanol [mitochondria] + acetyl-CoA [mitochondria] + AMP [mitochondria] + H2O2 [mitochondria] + NADH [mitochondria] + PPi [mitochondria]. (No12), encoded by HADHB.
- 1.5288e-07 prot_Q16836 [extracellular] + pmet_HMR_6435 [mitochondria] → 5-carboxy-alpha-chromanol [mitochondria] + acetyl-CoA [mitochondria] + AMP [mitochondria] + H2O2 [mitochondria] + NADH [mitochondria] + PPi [mitochondria]. (No13), encoded by HADH.
- 4.6296e-05 prot_Q5K4L6 [extracellular] + pmet_HMR_6435 [mitochondria] → 5-carboxy-alpha-chromanol [mitochondria] + acetyl-CoA [mitochondria] + AMP [mitochondria] + H2O2 [mitochondria] + NADH [mitochondria] + PPi [mitochondria]. (No14), encoded by SLC27A3.
- 4.6296e-05 prot_Q4L235 [extracellular] + pmet_HMR_6435 [mitochondria] → 5-carboxy-alpha-chromanol [mitochondria] + acetyl-CoA [mitochondria] + AMP [mitochondria] + H2O2 [mitochondria] + NADH [mitochondria] + PPi [mitochondria]. (No15), encoded by AASDH.
- 12.8601 prot_Q15067 [extracellular] + pmet_HMR_6435 [mitochondria] → 5-carboxy-alpha-chromanol [mitochondria] + acetyl-CoA [mitochondria] + AMP [mitochondria] + H2O2 [mitochondria] + NADH [mitochondria] + PPi [mitochondria]. (No16), encoded by ACOX1.
- 4.6296e-05 prot_Q96CM8 [extracellular] + pmet_HMR_6435 [mitochondria] → 5-carboxy-alpha-chromanol [mitochondria] + acetyl-CoA [mitochondria] + AMP [mitochondria] + H2O2 [mitochondria] + NADH [mitochondria] + PPi [mitochondria]. (No17), encoded by ACSF2.
- 4.6296e-05 prot_Q6P1M0 [extracellular] + pmet_HMR_6435 [mitochondria] → 5-carboxy-alpha-chromanol [mitochondria] + acetyl-CoA [mitochondria] + AMP [mitochondria] + H2O2 [mitochondria] + NADH [mitochondria] + PPi [mitochondria]. (No18), encoded by SLC27A4.
- 1.8769e-05 prot_P42765 [extracellular] + pmet_HMR_6435 [mitochondria] → 5-carboxy-alpha-chromanol [mitochondria] + acetyl-CoA [mitochondria] + AMP [mitochondria] + H2O2 [mitochondria] + NADH [mitochondria] + PPi [mitochondria]. (No19), encoded by ACAA2.
- 1.0175e-05 prot_P42126 [extracellular] + pmet_HMR_6435 [mitochondria] → 5-carboxy-alpha-chromanol [mitochondria] + acetyl-CoA [mitochondria] + AMP [mitochondria] + H2O2 [mitochondria] + NADH [mitochondria] + PPi [mitochondria]. (No20), encoded by ECI1.
- 4.6296e-05 prot_Q4G176 [extracellular] + pmet_HMR_6435 [mitochondria] → 5-carboxy-alpha-chromanol [mitochondria] + acetyl-CoA [mitochondria] + AMP [mitochondria] + H2O2 [mitochondria] + NADH [mitochondria] + PPi [mitochondria]. (No21), encoded by ACSF3.
- 8.4175e-07 prot_Q86TX2 [extracellular] + pmet_HMR_6435 [mitochondria] → 5-carboxy-alpha-chromanol [mitochondria] + acetyl-CoA [mitochondria] + AMP [mitochondria] + H2O2 [mitochondria] + NADH [mitochondria] + PPi [mitochondria]. (No22), encoded by ACOT1.
- 1.0175e-05 prot_O75521 [extracellular] + pmet_HMR_6435 [mitochondria] → 5-carboxy-alpha-chromanol [mitochondria] + acetyl-CoA [mitochondria] + AMP [mitochondria] + H2O2 [mitochondria] + NADH [mitochondria] + PPi [mitochondria]. (No23), encoded by ECI2.
- 4.5612e-06 prot_Q9UHK6 [extracellular] + pmet_HMR_6435 [mitochondria] → 5-carboxy-alpha-chromanol [mitochondria] + acetyl-CoA [mitochondria] + AMP [mitochondria] + H2O2 [mitochondria] + NADH [mitochondria] + PPi [mitochondria]. (No24), encoded by AMACR.
- 6.4094e-05 prot_Q9NUI1 [extracellular] + pmet_HMR_6435 [mitochondria] → 5-carboxy-alpha-chromanol [mitochondria] + acetyl-CoA [mitochondria] + AMP [mitochondria] + H2O2 [mitochondria] + NADH [mitochondria] + PPi [mitochondria]. (No25), encoded by DECR2.
- 1.5288e-07 prot_Q99714 [extracellular] + pmet_HMR_6433 [mitochondria] → 9-carboxy-alpha-tocotrienol [mitochondria] + acetyl-CoA [mitochondria] + AMP [mitochondria] + H2O2 [mitochondria] + NADH [mitochondria] + PPi [mitochondria]. (No2), encoded by HSD17B10.
- 2.3837e-06 prot_P40939 [extracellular] + pmet_HMR_6433 [mitochondria] → 9-carboxy-alpha-tocotrienol [mitochondria] + acetyl-CoA [mitochondria] + AMP [mitochondria] + H2O2 [mitochondria] + NADH [mitochondria] + PPi [mitochondria]. (No3), encoded by HADHA.
- 12.8601 prot_O15254 [extracellular] + pmet_HMR_6433 [mitochondria] → 9-carboxy-alpha-tocotrienol [mitochondria] + acetyl-CoA [mitochondria] + AMP [mitochondria] + H2O2 [mitochondria] + NADH [mitochondria] + PPi [mitochondria]. (No4), encoded by ACOX3.
- 8.4175e-07 prot_O00154 [extracellular] + pmet_HMR_6433 [mitochondria] → 9-carboxy-alpha-tocotrienol [mitochondria] + acetyl-CoA [mitochondria] + AMP [mitochondria] + H2O2 [mitochondria] + NADH [mitochondria] + PPi [mitochondria]. (No5), encoded by ACOT7.
- 1.5964e-07 prot_O14734 [extracellular] + pmet_HMR_6433 [mitochondria] → 9-carboxy-alpha-tocotrienol [mitochondria] + acetyl-CoA [mitochondria] + AMP [mitochondria] + H2O2 [mitochondria] + NADH [mitochondria] + PPi [mitochondria]. (No6), encoded by ACOT8.
- 6.4094e-05 prot_Q16698 [extracellular] + pmet_HMR_6433 [mitochondria] → 9-carboxy-alpha-tocotrienol [mitochondria] + acetyl-CoA [mitochondria] + AMP [mitochondria] + H2O2 [mitochondria] + NADH [mitochondria] + PPi [mitochondria]. (No7), encoded by DECR1.
- 8.4175e-07 prot_P49753 [extracellular] + pmet_HMR_6433 [mitochondria] → 9-carboxy-alpha-tocotrienol [mitochondria] + acetyl-CoA [mitochondria] + AMP [mitochondria] + H2O2 [mitochondria] + NADH [mitochondria] + PPi [mitochondria]. (No8), encoded by ACOT2.
- 4.9017e-08 prot_P30084 [extracellular] + pmet_HMR_6433 [mitochondria] → 9-carboxy-alpha-tocotrienol [mitochondria] + acetyl-CoA [mitochondria] + AMP [mitochondria] + H2O2 [mitochondria] + NADH [mitochondria] + PPi [mitochondria]. (No9), encoded by ECHS1.
- 4.6296e-05 prot_Q6PCB7 [extracellular] + pmet_HMR_6433 [mitochondria] → 9-carboxy-alpha-tocotrienol [mitochondria] + acetyl-CoA [mitochondria] + AMP [mitochondria] + H2O2 [mitochondria] + NADH [mitochondria] + PPi [mitochondria]. (No10), encoded by SLC27A1.
- 1.4172e-06 prot_P51659 [extracellular] + pmet_HMR_6433 [mitochondria] → 9-carboxy-alpha-tocotrienol [mitochondria] + acetyl-CoA [mitochondria] + AMP [mitochondria] + H2O2 [mitochondria] + NADH [mitochondria] + PPi [mitochondria]. (No11), encoded by HSD17B4.
- 1.8769e-05 prot_P55084 [extracellular] + pmet_HMR_6433 [mitochondria] → 9-carboxy-alpha-tocotrienol [mitochondria] + acetyl-CoA [mitochondria] + AMP [mitochondria] + H2O2 [mitochondria] + NADH [mitochondria] + PPi [mitochondria]. (No12), encoded by HADHB.
- 1.5288e-07 prot_Q16836 [extracellular] + pmet_HMR_6433 [mitochondria] → 9-carboxy-alpha-tocotrienol [mitochondria] + acetyl-CoA [mitochondria] + AMP [mitochondria] + H2O2 [mitochondria] + NADH [mitochondria] + PPi [mitochondria]. (No13), encoded by HADH.
- 4.6296e-05 prot_Q5K4L6 [extracellular] + pmet_HMR_6433 [mitochondria] → 9-carboxy-alpha-tocotrienol [mitochondria] + acetyl-CoA [mitochondria] + AMP [mitochondria] + H2O2 [mitochondria] + NADH [mitochondria] + PPi [mitochondria]. (No14), encoded by SLC27A3.
- 4.6296e-05 prot_Q4L235 [extracellular] + pmet_HMR_6433 [mitochondria] → 9-carboxy-alpha-tocotrienol [mitochondria] + acetyl-CoA [mitochondria] + AMP [mitochondria] + H2O2 [mitochondria] + NADH [mitochondria] + PPi [mitochondria]. (No15), encoded by AASDH.
- 12.8601 prot_Q15067 [extracellular] + pmet_HMR_6433 [mitochondria] → 9-carboxy-alpha-tocotrienol [mitochondria] + acetyl-CoA [mitochondria] + AMP [mitochondria] + H2O2 [mitochondria] + NADH [mitochondria] + PPi [mitochondria]. (No16), encoded by ACOX1.
- 4.6296e-05 prot_Q96CM8 [extracellular] + pmet_HMR_6433 [mitochondria] → 9-carboxy-alpha-tocotrienol [mitochondria] + acetyl-CoA [mitochondria] + AMP [mitochondria] + H2O2 [mitochondria] + NADH [mitochondria] + PPi [mitochondria]. (No17), encoded by ACSF2.
- 4.6296e-05 prot_Q6P1M0 [extracellular] + pmet_HMR_6433 [mitochondria] → 9-carboxy-alpha-tocotrienol [mitochondria] + acetyl-CoA [mitochondria] + AMP [mitochondria] + H2O2 [mitochondria] + NADH [mitochondria] + PPi [mitochondria]. (No18), encoded by SLC27A4.
- 1.8769e-05 prot_P42765 [extracellular] + pmet_HMR_6433 [mitochondria] → 9-carboxy-alpha-tocotrienol [mitochondria] + acetyl-CoA [mitochondria] + AMP [mitochondria] + H2O2 [mitochondria] + NADH [mitochondria] + PPi [mitochondria]. (No19), encoded by ACAA2.
- 1.0175e-05 prot_P42126 [extracellular] + pmet_HMR_6433 [mitochondria] → 9-carboxy-alpha-tocotrienol [mitochondria] + acetyl-CoA [mitochondria] + AMP [mitochondria] + H2O2 [mitochondria] + NADH [mitochondria] + PPi [mitochondria]. (No20), encoded by ECI1.
- 4.6296e-05 prot_Q4G176 [extracellular] + pmet_HMR_6433 [mitochondria] → 9-carboxy-alpha-tocotrienol [mitochondria] + acetyl-CoA [mitochondria] + AMP [mitochondria] + H2O2 [mitochondria] + NADH [mitochondria] + PPi [mitochondria]. (No21), encoded by ACSF3.
- 8.4175e-07 prot_Q86TX2 [extracellular] + pmet_HMR_6433 [mitochondria] → 9-carboxy-alpha-tocotrienol [mitochondria] + acetyl-CoA [mitochondria] + AMP [mitochondria] + H2O2 [mitochondria] + NADH [mitochondria] + PPi [mitochondria]. (No22), encoded by ACOT1.
- 1.0175e-05 prot_O75521 [extracellular] + pmet_HMR_6433 [mitochondria] → 9-carboxy-alpha-tocotrienol [mitochondria] + acetyl-CoA [mitochondria] + AMP [mitochondria] + H2O2 [mitochondria] + NADH [mitochondria] + PPi [mitochondria]. (No23), encoded by ECI2.
- 4.5612e-06 prot_Q9UHK6 [extracellular] + pmet_HMR_6433 [mitochondria] → 9-carboxy-alpha-tocotrienol [mitochondria] + acetyl-CoA [mitochondria] + AMP [mitochondria] + H2O2 [mitochondria] + NADH [mitochondria] + PPi [mitochondria]. (No24), encoded by AMACR.
- 6.4094e-05 prot_Q9NUI1 [extracellular] + pmet_HMR_6433 [mitochondria] → 9-carboxy-alpha-tocotrienol [mitochondria] + acetyl-CoA [mitochondria] + AMP [mitochondria] + H2O2 [mitochondria] + NADH [mitochondria] + PPi [mitochondria]. (No25), encoded by DECR2.
- 1.5288e-07 prot_Q99714 [extracellular] + pmet_HMR_6432 [mitochondria] → 11-carboxy-alpha-tocotrienol [mitochondria] + AMP [mitochondria] + H2O2 [mitochondria] + NADH [mitochondria] + PPi [mitochondria] + propanoyl-CoA [mitochondria]. (No2), encoded by HSD17B10.
- 2.3837e-06 prot_P40939 [extracellular] + pmet_HMR_6432 [mitochondria] → 11-carboxy-alpha-tocotrienol [mitochondria] + AMP [mitochondria] + H2O2 [mitochondria] + NADH [mitochondria] + PPi [mitochondria] + propanoyl-CoA [mitochondria]. (No3), encoded by HADHA.
- 12.8601 prot_O15254 [extracellular] + pmet_HMR_6432 [mitochondria] → 11-carboxy-alpha-tocotrienol [mitochondria] + AMP [mitochondria] + H2O2 [mitochondria] + NADH [mitochondria] + PPi [mitochondria] + propanoyl-CoA [mitochondria]. (No4), encoded by ACOX3.
- 8.4175e-07 prot_O00154 [extracellular] + pmet_HMR_6432 [mitochondria] → 11-carboxy-alpha-tocotrienol [mitochondria] + AMP [mitochondria] + H2O2 [mitochondria] + NADH [mitochondria] + PPi [mitochondria] + propanoyl-CoA [mitochondria]. (No5), encoded by ACOT7.
- 1.5964e-07 prot_O14734 [extracellular] + pmet_HMR_6432 [mitochondria] → 11-carboxy-alpha-tocotrienol [mitochondria] + AMP [mitochondria] + H2O2 [mitochondria] + NADH [mitochondria] + PPi [mitochondria] + propanoyl-CoA [mitochondria]. (No6), encoded by ACOT8.
- 8.4175e-07 prot_P49753 [extracellular] + pmet_HMR_6432 [mitochondria] → 11-carboxy-alpha-tocotrienol [mitochondria] + AMP [mitochondria] + H2O2 [mitochondria] + NADH [mitochondria] + PPi [mitochondria] + propanoyl-CoA [mitochondria]. (No7), encoded by ACOT2.
- 4.9017e-08 prot_P30084 [extracellular] + pmet_HMR_6432 [mitochondria] → 11-carboxy-alpha-tocotrienol [mitochondria] + AMP [mitochondria] + H2O2 [mitochondria] + NADH [mitochondria] + PPi [mitochondria] + propanoyl-CoA [mitochondria]. (No8), encoded by ECHS1.
- 4.6296e-05 prot_Q6PCB7 [extracellular] + pmet_HMR_6432 [mitochondria] → 11-carboxy-alpha-tocotrienol [mitochondria] + AMP [mitochondria] + H2O2 [mitochondria] + NADH [mitochondria] + PPi [mitochondria] + propanoyl-CoA [mitochondria]. (No9), encoded by SLC27A1.
- 1.4172e-06 prot_P51659 [extracellular] + pmet_HMR_6432 [mitochondria] → 11-carboxy-alpha-tocotrienol [mitochondria] + AMP [mitochondria] + H2O2 [mitochondria] + NADH [mitochondria] + PPi [mitochondria] + propanoyl-CoA [mitochondria]. (No10), encoded by HSD17B4.
- 1.8769e-05 prot_P55084 [extracellular] + pmet_HMR_6432 [mitochondria] → 11-carboxy-alpha-tocotrienol [mitochondria] + AMP [mitochondria] + H2O2 [mitochondria] + NADH [mitochondria] + PPi [mitochondria] + propanoyl-CoA [mitochondria]. (No11), encoded by HADHB.
- 1.5288e-07 prot_Q16836 [extracellular] + pmet_HMR_6432 [mitochondria] → 11-carboxy-alpha-tocotrienol [mitochondria] + AMP [mitochondria] + H2O2 [mitochondria] + NADH [mitochondria] + PPi [mitochondria] + propanoyl-CoA [mitochondria]. (No12), encoded by HADH.
- 4.6296e-05 prot_Q5K4L6 [extracellular] + pmet_HMR_6432 [mitochondria] → 11-carboxy-alpha-tocotrienol [mitochondria] + AMP [mitochondria] + H2O2 [mitochondria] + NADH [mitochondria] + PPi [mitochondria] + propanoyl-CoA [mitochondria]. (No13), encoded by SLC27A3.
- 4.6296e-05 prot_Q4L235 [extracellular] + pmet_HMR_6432 [mitochondria] → 11-carboxy-alpha-tocotrienol [mitochondria] + AMP [mitochondria] + H2O2 [mitochondria] + NADH [mitochondria] + PPi [mitochondria] + propanoyl-CoA [mitochondria]. (No14), encoded by AASDH.
- 12.8601 prot_Q15067 [extracellular] + pmet_HMR_6432 [mitochondria] → 11-carboxy-alpha-tocotrienol [mitochondria] + AMP [mitochondria] + H2O2 [mitochondria] + NADH [mitochondria] + PPi [mitochondria] + propanoyl-CoA [mitochondria]. (No15), encoded by ACOX1.
- 4.6296e-05 prot_Q96CM8 [extracellular] + pmet_HMR_6432 [mitochondria] → 11-carboxy-alpha-tocotrienol [mitochondria] + AMP [mitochondria] + H2O2 [mitochondria] + NADH [mitochondria] + PPi [mitochondria] + propanoyl-CoA [mitochondria]. (No16), encoded by ACSF2.
- 4.6296e-05 prot_Q6P1M0 [extracellular] + pmet_HMR_6432 [mitochondria] → 11-carboxy-alpha-tocotrienol [mitochondria] + AMP [mitochondria] + H2O2 [mitochondria] + NADH [mitochondria] + PPi [mitochondria] + propanoyl-CoA [mitochondria]. (No17), encoded by SLC27A4.
- 1.8769e-05 prot_P42765 [extracellular] + pmet_HMR_6432 [mitochondria] → 11-carboxy-alpha-tocotrienol [mitochondria] + AMP [mitochondria] + H2O2 [mitochondria] + NADH [mitochondria] + PPi [mitochondria] + propanoyl-CoA [mitochondria]. (No18), encoded by ACAA2.
- 4.6296e-05 prot_Q4G176 [extracellular] + pmet_HMR_6432 [mitochondria] → 11-carboxy-alpha-tocotrienol [mitochondria] + AMP [mitochondria] + H2O2 [mitochondria] + NADH [mitochondria] + PPi [mitochondria] + propanoyl-CoA [mitochondria]. (No19), encoded by ACSF3.
- 8.4175e-07 prot_Q86TX2 [extracellular] + pmet_HMR_6432 [mitochondria] → 11-carboxy-alpha-tocotrienol [mitochondria] + AMP [mitochondria] + H2O2 [mitochondria] + NADH [mitochondria] + PPi [mitochondria] + propanoyl-CoA [mitochondria]. (No20), encoded by ACOT1.
- 4.5612e-06 prot_Q9UHK6 [extracellular] + pmet_HMR_6432 [mitochondria] → 11-carboxy-alpha-tocotrienol [mitochondria] + AMP [mitochondria] + H2O2 [mitochondria] + NADH [mitochondria] + PPi [mitochondria] + propanoyl-CoA [mitochondria]. (No21), encoded by AMACR.
- gamma-tocotrienol [cytosol] + H+ [cytosol] + NADPH [cytosol] + O2 [cytosol] + 0.0006065 prot_Q9HBI6 [extracellular] → 13-hydroxy-gamma-tocotrienol [cytosol] + H2O [cytosol] + NADP+ [cytosol]. (No1), encoded by CYP4F11.
- 13-hydroxy-gamma-tocotrienol [cytosol] + NADPH [cytosol] + O2 [cytosol] + 0.0006065 prot_Q9HBI6 [extracellular] → 13-carboxy-gamma-tocotrienol [cytosol] + H+ [cytosol] + H2O [cytosol] + NADP+ [cytosol]. (No1), encoded by CYP4F11.
- gamma-tocopherol [cytosol] + H+ [cytosol] + NADPH [cytosol] + O2 [cytosol] + 0.0006065 prot_Q9HBI6 [extracellular] → 13-hydroxy-gamma-tocopherol [cytosol] + H2O [cytosol] + NADP+ [cytosol]. (No1), encoded by CYP4F11.
- 13-hydroxy-gamma-tocopherol [cytosol] + NADPH [cytosol] + O2 [cytosol] + 0.0006065 prot_Q9HBI6 [extracellular] → 13-carboxy-gamma-tocopherol [cytosol] + H+ [cytosol] + H2O [cytosol] + NADP+ [cytosol]. (No1), encoded by CYP4F11.
- alpha-tocopherol [cytosol] + H+ [cytosol] + NADPH [cytosol] + O2 [cytosol] + 0.0006065 prot_Q9HBI6 [extracellular] → 13-hydroxy-alpha-tocopherol [cytosol] + H2O [cytosol] + NADP+ [cytosol]. (No1), encoded by CYP4F11.
- 13-hydroxy-alpha-tocopherol [cytosol] + NADPH [cytosol] + O2 [cytosol] + 0.0006065 prot_Q9HBI6 [extracellular] → 13-carboxy-alpha-tocopherol [cytosol] + H+ [cytosol] + H2O [cytosol] + NADP+ [cytosol]. (No1), encoded by CYP4F11.
- gamma-CEHC-glucuronide [cytosol] + H2O [cytosol] + 1.0064e-06 prot_P08236 [extracellular] → gamma-carboxyethyl-hydroxychroman [cytosol] + glucuronate [cytosol] + H+ [cytosol]. (No1), encoded by GUSB.
- gamma-carboxyethyl-hydroxychroman [cytosol] + glucuronate [cytosol] + H+ [cytosol] + 1.0064e-06 prot_P08236 [extracellular] → gamma-CEHC-glucuronide [cytosol] + H2O [cytosol]. (reversible) (No1), encoded by GUSB.
- 3-carboxy-alpha-chromanol [cytosol] + UDP-glucuronate [cytosol] + 1.9399e-07 prot_P36537 [extracellular] → alpha-CEHC-glucuronide [cytosol] + UDP [cytosol]. (No1), encoded by UGT2B10.
- alpha-CEHC-glucuronide [cytosol] + H2O [cytosol] + 1.0064e-06 prot_P08236 [extracellular] → 3-carboxy-alpha-chromanol [cytosol] + glucuronate [cytosol] + H+ [cytosol]. (No1), encoded by GUSB.

Subsystem: Vitamin E metabolism